Glycerophospholipid metabolism - Streptomyces sp. VB1
KEGG pathway stvb00564
Organism: Streptomyces sp. VB1 (Prokaryotes > Bacteria > Actinomycetota > Streptomyces)
Projected from a reference pathway through KEGG orthologs, so not all of it need apply to this organism.
Only part of this genome's gene assignments is listed here.
Class: Metabolism > Lipid metabolism

## Reactions
- CDP-diacylglycerol => Phosphatidylserine. CDP-diacylglycerol + L-Serine <=> CMP + Phosphatidylserine (R01800, EC 2.7.8.8). Catalysed by CDP-diacylglycerol---serine O-phosphatidyltransferase: pssA (OH133_04990).
- sn-Glycero-3-phosphocholine => sn-Glycerol 3-phosphate + Choline. sn-Glycero-3-phosphocholine + H2O <=> Choline + sn-Glycerol 3-phosphate (R01030, EC 3.1.4.46). Catalysed by glycerophosphoryl diester phosphodiesterase: OH133_35655.
- sn-Glycero-3-phosphoethanolamine => Ethanolamine + sn-Glycerol 3-phosphate. sn-Glycero-3-phosphoethanolamine + H2O <=> Ethanolamine + sn-Glycerol 3-phosphate (R01470, EC 3.1.4.46). Catalysed by glycerophosphoryl diester phosphodiesterase: OH133_35655.
- CDP-diacylglycerol => Phosphatidylglycerophosphate. CDP-diacylglycerol + sn-Glycerol 3-phosphate <=> CMP + Phosphatidylglycerophosphate (R01801, EC 2.7.8.5). Catalysed by CDP-diacylglycerol---glycerol-3-phosphate 3-phosphatidyltransferase: pgsA (OH133_09325).

## Modules complete in this genome
- Phosphatidylethanolamine (PE) biosynthesis, PA => PS => PE (M00093)
